Pathway: Ribosome - Lactobacillus amylovorus GRL 1112
KEGG pathway lam03010
Organism: Lactobacillus amylovorus GRL 1112 (Prokaryotes > Bacteria > Bacilli > Lactobacillus)
Projected from a reference pathway through KEGG orthologs, so not all of it need apply to this organism.
Class: Genetic Information Processing > Translation

Genes:
- LA2_r10925: 16S ribosomal RNA [K01977]
- LA2_r10927: 16S ribosomal RNA [K01977]
- LA2_r10929: 16S ribosomal RNA [K01977]
- LA2_r10931: 16S ribosomal RNA [K01977]
- LA2_r10933: 23S ribosomal RNA [K01980]
- LA2_r10935: 23S ribosomal RNA [K01980]
- LA2_r10937: 23S ribosomal RNA [K01980]
- LA2_r10939: 23S ribosomal RNA [K01980]
- LA2_r10917: 5S ribosomal RNA [K01985]
- LA2_r10919: 5S ribosomal RNA [K01985]
- LA2_r10921: 5S ribosomal RNA [K01985]
- LA2_r10923: 5S ribosomal RNA [K01985]
- rpsA (LA2_05040): 30S ribosomal protein S1 [K02945]
- rpsB (LA2_07175): 30S ribosomal protein S2 [K02967]
- rpsC (LA2_01580): 30S ribosomal protein S3 [K02982]
- rpsD (LA2_04120): 30S ribosomal protein S4 [K02986]
- rpsE (LA2_01635): 30S ribosomal protein S5 [K02988]
- rpsF (LA2_00035): 30S ribosomal protein S6 [K02990]
- LA2_01535: 30S ribosomal protein S7 [K02992]
- rpsH (LA2_01620): 30S ribosomal protein S8 [K02994]
- rpsI (LA2_01720): 30S ribosomal protein S9 [K02996]
- rpsJ (LA2_01545): 30S ribosomal protein S10 [K02946]
- LA2_01675: 30S ribosomal protein S11 [K02948]
- rpsL (LA2_01530): 30S ribosomal protein S12 [K02950]
- rpsM (LA2_01670): 30S ribosomal protein S13 [K02952]
- rpsN (LA2_01615): 30S ribosomal protein S14 [K02954]
- LA2_03795: 30S ribosomal protein S14A [K02954]
- rpsO (LA2_04420): 30S ribosomal protein S15 [K02956]
- rpsP (LA2_07285): 30S ribosomal protein S16 [K02959]
- rpsQ (LA2_01595): 30S ribosomal protein S17 [K02961]
- rpsR (LA2_00045): 30S ribosomal protein S18 [K02963]
- LA2_01570: 30S ribosomal protein S19 [K02965]
- rpsT (LA2_04415): 30S ribosomal protein S20 [K02968]
- rpsU (LA2_06760): 30S ribosomal protein S21 [K02970]
- rplA (LA2_01860): 50S ribosomal protein L1 [K02863]
- rplB (LA2_01565): 50S ribosomal protein L2 [K02886]
- rplC (LA2_01550): 50S ribosomal protein L3 [K02906]
- rplD (LA2_01555): 50S ribosomal protein L4 [K02926]
- rplE (LA2_01610): 50S ribosomal protein L5 [K02931]
- rplF (LA2_01625): 50S ribosomal protein L6 [K02933]
- rplI (LA2_00055): 50S ribosomal protein L9 [K02939]
- rplJ (LA2_01920): 50S ribosomal protein L10 [K02864]
- rplK (LA2_01855): 50S ribosomal protein L11 [K02867]
- rplL (LA2_01925): 50S ribosomal protein L7/L12 [K02935]
- rplM (LA2_01715): 50S ribosomal protein L13 [K02871]
- rplN (LA2_01600): 50S ribosomal protein L14 [K02874]
- rplO (LA2_01645): 50S ribosomal protein L15 [K02876]
- rplP (LA2_01585): 50S ribosomal protein L16 [K02878]
- rplQ (LA2_01685): 50S ribosomal protein L17 [K02879]
- LA2_01630: 50S ribosomal protein L18 [K02881]
- rplS (LA2_07240): 50S ribosomal protein L19 [K02884]
- rplT (LA2_08590): 50S ribosomal protein L20 [K02887]
- rplU (LA2_07520): 50S ribosomal protein L21 [K02888]
- rplV (LA2_01575): 50S ribosomal protein L22 [K02890]
- rplW (LA2_01560): 50S ribosomal protein L23 [K02892]
- rplX (LA2_01605): 50S ribosomal protein L24 [K02895]
- rpmA (LA2_07515): 50S ribosomal protein L27 [K02899]
- rpmB (LA2_07390): 50S ribosomal protein L28 [K02902]
- LA2_01590: 50S ribosomal protein L29 [K02904]
- rpmD (LA2_01640): 50S ribosomal protein L30 [K02907]
- rpmE2 (LA2_01415): 50S ribosomal protein L31 type [K02909]
- rpmF (LA2_04965): 50S ribosomal protein L32 [K02911]
- rpmG (LA2_01840): 50S ribosomal protein L33 [K02913]
- rpmG (LA2_08450): 50S ribosomal protein L33 [K02913]
- rpmH (LA2_10790): 50S ribosomal protein L34 [K02914]
- rpmI (LA2_08595): 50S ribosomal protein L35 [K02916]
- rpmJ (LA2_01665): 50S ribosomal protein L36 [K02919]
